C__beijerinckii__iCM926 (wbryant/incognito): Fatty acid biosynthesis
Organism: an organism or community that the file does not name
4 reactions and 6 genes.

1. Acetyl-CoA ACP transacylase, EC 2.3.1.-, 2.3.1.179, 2.3.1.180
   ACP + accoa -> acACP + coa  (cytoplasm)
   Genes: Cbei_1068

2. ACCOACDL
   accoa + carbbiocarbcprot <-> biocprot + malcoa  (cytoplasm)
   Genes: Cbei_1077 or Cbei_2754

3. BTNCC
   atp + biocprot + hco3 -> adp + carbbiocarbcprot + h + pi  (cytoplasm)
   Genes: Cbei_1075 or Cbei_2754

4. Malonyl-CoA-ACP transacylase, EC 2.3.1.-, 2.3.1.0, 2.3.1.39
   ACP + malcoa <-> coa + malACP  (cytoplasm)
   Genes: Cbei_1070 or Cbei_0257